One subsystem of SRR9205974.asm1 (Gibbons-Lab/2021_microbiome_course_data), a genome-scale metabolic model of an organism or community that the file does not name: 8 reactions and 11 genes.
The model file names no subsystems; reactions are grouped by the subsystem or pathway that their identifiers have in BiGG, VMH, KEGG or MetaCyc, so a group may be only a fragment of its pathway.

1. 1,3-propanediol dehydrogenase, EC 1.1.1.202
   3-Hydroxypropanal + H+ + Nicotinamide adenine dinucleotide - reduced <-> 1,3-Propanediol + Nicotinamide adenine dinucleotide  (cytosol)
   Genes: k141_1982_419

2. Glycerol-3-phosphate dehydrogenase (FAD), EC 1.1.5.3, 1.1.99.5
   Flavin adenine dinucleotide oxidized + Glycerol 3-phosphate <-> Dihydroxyacetone phosphate + Flavin adenine dinucleotide reduced  (cytosol)
   Genes: k141_1982_317

3. Isobutyryl-CoA mutase, EC 5.4.99.13
   Butanoyl-CoA <-> Isobutyryl-CoA  (cytosol)
   Genes: k141_1395_2 and k141_179_2

4. Inositol 2-dehydrogenase, EC 1.1.1.18
   Myo-Inositol + Nicotinamide adenine dinucleotide -> 2-Inosose + H+ + Nicotinamide adenine dinucleotide - reduced  (cytosol)
   Genes: k141_83_177

5. 3-oxoacid CoA-transferase (Succinyl-CoA: acetoacetate), EC 2.8.3.5
   Acetoacetate + Succinyl-CoA <-> Acetoacetyl-CoA + Succinate  (cytosol)
   Genes: k141_1241_94

6. Fumarate reductase / succinate dehydrogenase (irreversible) (periplasmic, membrane potential dissipating)
   2 H+ [periplasm] + Menaquinone 8 [cytosol] + Succinate [cytosol] -> Fumarate [cytosol] + 2 H+ [cytosol] + Menaquinol 8 [cytosol]
   Genes: k141_1438_24 or (k141_83_89 and k141_83_90 and k141_83_91)

7. Pyruvate,phosphate dikinase., EC 2.7.9.1
   ATP + Phosphate + Pyruvate -> AMP + H+ + Phosphoenolpyruvate + Diphosphate  (cytosol)
   Genes: k141_579_253

8. Vinylacetyl-CoA Delta-isomerase, EC 5.3.3.3
   Vinylacetyl-CoA <-> Crotonoyl-CoA  (cytosol)

Subsystem: Central Metabolism